L-lyxose degradation in an organism or community that the file does not name
Subsystem of R_gnavus (DriesClose/Validation-PaRMMoSaHN), a genome-scale metabolic model of an organism or community that the file does not name. It holds 4 reactions and 5 genes.

- ATP + L-Lyxulose -> H+ + ADP + L-Xylulose 5-phosphate in the cytosol. ATP:L-xylulose 5-phosphotransferase (EC 2.7.1.53), encoded by BPNJPA_03025 or BPNJPA_12315 or BPNJPA_12440. MetaNetX MNXR105256.
- L-ribulose-5-phosphate <-> L-Xylulose 5-phosphate in the cytosol. L-ribulose-5-phosphate 3-epimerase (EC 5.1.3.22), encoded by BPNJPA_00345. KEGG R03244; MetaNetX MNXR105224.
- L-ribulose-5-phosphate <-> D-Xylulose5-phosphate in the cytosol. L-ribulose-5-phosphate 4-epimerase (EC 5.1.3.4), encoded by BPNJPA_00335. KEGG R05850; MetaNetX MNXR103434.
- ATP + 3-Dehydro-L-gulonate -> H+ + ADP + 3-keto-L-gulonate-6-phosphate in the cytosol. ATP:3-dehydro-L-gulonate 6-phosphotransferase (EC 2.7.1.53), encoded by BPNJPA_03025 or BPNJPA_12315 or BPNJPA_12440. KEGG R07127; MetaNetX MNXR94909.